# Lipoic acid metabolism - Escherichia coli O18:K1:H7 UTI89 (UPEC)
KEGG pathway eci00785
Organism: Escherichia coli O18:K1:H7 UTI89 (UPEC) (Prokaryotes > Bacteria > Enterobacteria > Escherichia)
Genes are placed on KEGG's reference pathway by orthology. The organism may not use every step.
Class: Metabolism > Metabolism of cofactors and vitamins

[Pyruvate oxidation, pyruvate => acetyl-CoA (module M00307, complete in this genome)]
Step 1: Pyruvate + Thiamin diphosphate => 2-(alpha-Hydroxyethyl)thiamine diphosphate. Pyruvate + Thiamin diphosphate <=> 2-(alpha-Hydroxyethyl)thiamine diphosphate + CO2 (R00014, EC 1.2.4.1). Catalysed by pyruvate dehydrogenase E1 component: aceE (UTI89_C0127).
Step 2: 2-(alpha-Hydroxyethyl)thiamine diphosphate + Enzyme N6-(lipoyl)lysine <=> [Dihydrolipoyllysine-residue acetyltransferase] S-acetyldihydrolipoyllysine + Thiamin diphosphate (R03270, EC 1.2.4.1). Catalysed by pyruvate dehydrogenase E1 component: aceE.
Step 3: [Dihydrolipoyllysine-residue acetyltransferase] S-acetyldihydrolipoyllysine => Acetyl-CoA + Enzyme N6-(dihydrolipoyl)lysine. Acetyl-CoA + Enzyme N6-(dihydrolipoyl)lysine <=> CoA + [Dihydrolipoyllysine-residue acetyltransferase] S-acetyldihydrolipoyllysine (R02569, EC 2.3.1.12). Catalysed by pyruvate dehydrogenase E2 component (dihydrolipoyllysine-residue acetyltransferase): aceF (UTI89_C0128).
- Alternative to steps 1-3: Pyruvate => Acetyl-CoA. Pyruvate + CoA + NAD+ <=> Acetyl-CoA + CO2 + NADH + H+ (R00209, EC 1.2.1.104). Catalysed by pyruvate dehydrogenase E1 component: aceE; dihydrolipoyl dehydrogenase: lpdA (UTI89_C0129), UTI89_C4633; pyruvate dehydrogenase E2 component (dihydrolipoyllysine-residue acetyltransferase): aceF. Alternatively: 2 Reduced ferredoxin + Acetyl-CoA + CO2 + 2 H+ <=> 2 Oxidized ferredoxin + Pyruvate + CoA (R01196, EC 1.2.7.1). Catalysed by pyruvate-ferredoxin/flavodoxin oxidoreductase: ydbK (UTI89_C1619). Alternatively: Pyruvate + CoA + Oxidized flavodoxin <=> Acetyl-CoA + CO2 + Reduced flavodoxin (R10866, EC 1.2.8.1). Catalysed by pyruvate-ferredoxin/flavodoxin oxidoreductase: ydbK.
Step 4: Enzyme N6-(dihydrolipoyl)lysine <=> Enzyme N6-(lipoyl)lysine. Enzyme N6-(dihydrolipoyl)lysine + NAD+ <=> Enzyme N6-(lipoyl)lysine + NADH + H+ (R07618, EC 1.8.1.4). Catalysed by dihydrolipoyl dehydrogenase: lpdA, UTI89_C4633.

[Lipoic acid biosynthesis, plants and bacteria, octanoyl-ACP => dihydrolipoyl-E2/H (module M00881, complete in this genome)]
Step 1: Octanoyl-[acp] => [Lipoyl-carrier protein E2]-N6-octanoyl-L-lysine. Octanoyl-[acp] + Lipoyl-carrier protein E2 <=> [Lipoyl-carrier protein E2]-N6-octanoyl-L-lysine + Acyl-carrier protein (R12427, EC 2.3.1.181). Catalysed by lipoyl(octanoyl) transferase: lipB (UTI89_C0632).
Step 2: [Lipoyl-carrier protein E2]-N6-octanoyl-L-lysine => Enzyme N6-(dihydrolipoyl)lysine. [Lipoyl-carrier protein E2]-N6-octanoyl-L-lysine + [Fe-S] cluster scaffold protein carrying a [4Fe-4S]2+ cluster + 2 S-Adenosyl-L-methionine + 2 Reduced [2Fe-2S] ferredoxin + 8 H+ <=> Enzyme N6-(dihydrolipoyl)lysine + [Fe-S] cluster scaffold protein + 2 Hydrogen sulfide + 4 Fe2+ + 2 L-Methionine + 2 5'-Deoxyadenosine + 2 Oxidized [2Fe-2S] ferredoxin (R12423, EC 2.8.1.8). Catalysed by lipoyl synthase: lipA (UTI89_C0631).
Step 3: From the substrate of step 1: Octanoyl-[acp] => [Glycine cleavage system H]-N6-octanoyl-L-lysine. Octanoyl-[acp] + Glycine cleavage system H <=> [Glycine cleavage system H]-N6-octanoyl-L-lysine + Acyl-carrier protein (R12428, EC 2.3.1.181). Catalysed by lipoyl(octanoyl) transferase: lipB.
Step 4: [Glycine cleavage system H]-N6-octanoyl-L-lysine => Dihydrolipoylprotein. [Glycine cleavage system H]-N6-octanoyl-L-lysine + [Fe-S] cluster scaffold protein carrying a [4Fe-4S]2+ cluster + 2 S-Adenosyl-L-methionine + 2 Reduced [2Fe-2S] ferredoxin + 8 H+ <=> Dihydrolipoylprotein + [Fe-S] cluster scaffold protein + 2 Hydrogen sulfide + 4 Fe2+ + 2 L-Methionine + 2 5'-Deoxyadenosine + 2 Oxidized [2Fe-2S] ferredoxin (R12424, EC 2.8.1.8). Catalysed by lipoyl synthase: lipA.

[Glycine cleavage system (module M00621, complete in this genome)]
Step 1: Glycine + Lipoylprotein <=> [Protein]-S8-aminomethyldihydrolipoyllysine + CO2 (R03425, EC 1.4.4.2). Catalysed by glycine cleavage system P protein (glycine dehydrogenase): gcvP (UTI89_C3288).
Step 2: [Protein]-S8-aminomethyldihydrolipoyllysine + Tetrahydrofolate <=> Dihydrolipoylprotein + 5,10-Methylenetetrahydrofolate + Ammonia (R04125, EC 2.1.2.10). Catalysed by glycine cleavage system T protein (aminomethyltransferase): gcvT (UTI89_C3290).
Step 3: Dihydrolipoylprotein <=> Lipoylprotein. Dihydrolipoylprotein + NAD+ <=> Lipoylprotein + NADH + H+ (R03815, EC 1.8.1.4). Catalysed by dihydrolipoyl dehydrogenase: lpdA, UTI89_C4633.
Step 4: From the substrate of step 2: Glycine + Tetrahydrofolate => Ammonia + 5,10-Methylenetetrahydrofolate. Glycine + Tetrahydrofolate + NAD+ <=> 5,10-Methylenetetrahydrofolate + Ammonia + CO2 + NADH + H+ (R01221, EC 1.4.1.27). Catalysed by glycine cleavage system P protein (glycine dehydrogenase): gcvP; dihydrolipoyl dehydrogenase: lpdA, UTI89_C4633; glycine cleavage system T protein (aminomethyltransferase): gcvT; glycine cleavage system H protein: gcvH (UTI89_C3289).

[Further reactions]
- 2-Oxoglutarate + Thiamin diphosphate => 3-Carboxy-1-hydroxypropyl-ThPP. 2-Oxoglutarate + Thiamin diphosphate <=> 3-Carboxy-1-hydroxypropyl-ThPP + CO2 (R00621, EC 1.2.4.2). Catalysed by 2-oxoglutarate dehydrogenase E1 component: sucA (UTI89_C0721), UTI89_C4630.
- 3-Carboxy-1-hydroxypropyl-ThPP + Enzyme N6-(lipoyl)lysine <=> [Dihydrolipoyllysine-residue succinyltransferase] S-succinyldihydrolipoyllysine + Thiamin diphosphate (R03316, EC 1.2.4.2). Catalysed by 2-oxoglutarate dehydrogenase E1 component: sucA, UTI89_C4630.
- [Dihydrolipoyllysine-residue succinyltransferase] S-glutaryldihydrolipoyllysine => Enzyme N6-(dihydrolipoyl)lysine + Glutaryl-CoA. Glutaryl-CoA + Enzyme N6-(dihydrolipoyl)lysine <=> CoA + [Dihydrolipoyllysine-residue succinyltransferase] S-glutaryldihydrolipoyllysine (R02571, EC 2.3.1.61). Catalysed by 2-oxoglutarate dehydrogenase E2 component (dihydrolipoamide succinyltransferase): sucB (UTI89_C0722), UTI89_C4632.
- [Dihydrolipoyllysine-residue succinyltransferase] S-succinyldihydrolipoyllysine => Succinyl-CoA + Enzyme N6-(dihydrolipoyl)lysine. Succinyl-CoA + Enzyme N6-(dihydrolipoyl)lysine <=> CoA + [Dihydrolipoyllysine-residue succinyltransferase] S-succinyldihydrolipoyllysine (R02570, EC 2.3.1.61). Catalysed by 2-oxoglutarate dehydrogenase E2 component (dihydrolipoamide succinyltransferase): sucB, UTI89_C4632.
- (R)-Lipoate => Lipoyl-AMP. ATP + (R)-Lipoate <=> Diphosphate + Lipoyl-AMP (R07770, EC 6.3.1.20). Catalysed by lipoate---protein ligase: lplA (UTI89_C5157).
- Octanoic acid => [Lipoyl-carrier protein E2]-N6-octanoyl-L-lysine. ATP + Octanoic acid + Lipoyl-carrier protein E2 <=> [Lipoyl-carrier protein E2]-N6-octanoyl-L-lysine + AMP + Diphosphate (R12429, EC 6.3.1.20). Catalysed by lipoate---protein ligase: lplA.
- (R)-Lipoate => Lipoylprotein. ATP + (R)-Lipoate + Glycine cleavage system H <=> Lipoylprotein + AMP + Diphosphate (R12433, EC 6.3.1.20). Catalysed by lipoate---protein ligase: lplA.
- Dihydrolipoate => Dihydrolipoyl-AMP. ATP + Dihydrolipoate <=> Dihydrolipoyl-AMP + Diphosphate (R12434). Catalysed by lipoate---protein ligase: lplA.
- (R)-Lipoate => Enzyme N6-(lipoyl)lysine. ATP + (R)-Lipoate + Lipoyl-carrier protein E2 <=> Enzyme N6-(lipoyl)lysine + AMP + Diphosphate (R12449, EC 6.3.1.20). Catalysed by lipoate---protein ligase: lplA.

[Modules complete in this genome]
- Glycine cleavage system (M00621)
- Pyruvate oxidation, pyruvate => acetyl-CoA (M00307)
- Lipoic acid biosynthesis, plants and bacteria, octanoyl-ACP => dihydrolipoyl-E2/H (M00881)
